NAD metabolism in Escherichia coli KTE213
Subsystem of AGORA2 Escherichia coli KTE213, a genome-scale metabolic model of Escherichia coli KTE213, version 2.01. It holds 20 reactions and 26 genes.

1. L-aspartate oxidase (ASPO1), EC 1.4.3.16
   L-aspartate + Water + O2 → Hydrogen peroxide + Ammonium + Oxaloacetate  (cytosol)
   Genes: A171_RS12415 or WP_001094404.1

2. L-aspartate oxidase (ASPO5), EC 1.4.3.16
   L-aspartate + Fumarate → proton + Iminoaspartate + Succinate  (cytosol)

3. quinolinate synthase (QULNS), EC 4.1.99.-
   Dihydroxyacetone phosphate + Iminoaspartate → 2 Water + hydrogenphosphate + quinolinate(2-)  (cytosol)
   Genes: 1181759.3.203.peg

4. Nicotinate-Nucleotide Diphosphorylase (Carboxylating) (NNDPR), EC 2.4.2.19
   2 proton + 5-Phospho-alpha-D-ribose 1-diphosphate + quinolinate(2-) → Carbon dioxide + Nicotinate D-ribonucleotide + Diphosphate  (cytosol)
   Genes: 1181759.3.4485.peg

5. Nicotinate-Nucleotide Adenylyltransferase (NNATr), EC 2.7.7.1, 2.7.7.18
   ATP + proton + Nicotinate D-ribonucleotide → Deamino-NAD+ + Diphosphate  (cytosol)
   Genes: 1181759.3.101_4.peg

6. NAD synthase (nh3) (NADS1), EC 6.3.1.5, 6.3.5.1
   ATP + Deamino-NAD+ + Ammonium → AMP + proton + Nicotinamide adenine dinucleotide + Diphosphate  (cytosol)
   Genes: 1181759.3.1298.peg

7. NAD Synthase (Glutamine-Hydrolysing) (NADS2), EC 6.3.5.1
   ATP + Deamino-NAD+ + L-glutamine + Water → AMP + L-glutamate + proton + Nicotinamide adenine dinucleotide + Diphosphate  (cytosol)
   Genes: WP_001544847.1

8. Nicotinate-nucleotide dimethylbenzimidazole phosphoribosyltransferase (NNDMBRT), EC 2.4.2.21
   5,6-Dimethylbenzimidazole + Nicotinate D-ribonucleotide → N1-(5-Phospho-alpha-D-ribosyl)-5,6-dimethylbenzimidazole + proton + Nicotinate  (cytosol)
   Genes: WP_001544680.1 or A171_RS15835

9. NAPRTase (NAPRT), EC 2.4.2.11
   proton + Nicotinate + 5-Phospho-alpha-D-ribose 1-diphosphate → Nicotinate D-ribonucleotide + Diphosphate  (cytosol)
   Genes: WP_001305916.1 or A171_RS21035

10. Nicotinate D-Ribonucleotide Phosphohydrolase (NT5C), EC 3.1.3.-, 3.1.3.5
   Water + Nicotinate D-ribonucleotide → Nicotinate D-ribonucleoside + hydrogenphosphate  (cytosol)
   Genes: A171_RS05305 or A171_RS00435

11. nucleotide phosphatase (NP1_r), EC 2.4.2.1
   proton + Nicotinate + alpha-D-Ribose 1-phosphate ⇌ Nicotinate D-ribonucleoside + hydrogenphosphate  (cytosol)
   Genes: A171_RS02840 or WP_000224879.1

12. L-aspartate oxidase (ASPO6), EC 1.4.3.16
   L-aspartate + O2 → Hydrogen peroxide + proton + Iminoaspartate  (cytosol)
   Genes: 1181759.3.2319.peg

13. NAD Kinase (NADK), EC 2.7.1.23
   ATP + Nicotinamide adenine dinucleotide → ADP + proton + Nicotinamide adenine dinucleotide phosphate  (cytosol)
   Genes: A171_RS12020

14. NAD kinase (dTTP) (NADK2), EC 2.7.1.23
   dTTP + Nicotinamide adenine dinucleotide → dTDP + proton + Nicotinamide adenine dinucleotide phosphate  (cytosol)
   Genes: A171_RS12020

15. NADP phosphatase (NADPPPS), EC 3.1.3.-, 3.1.3.1, 3.1.3.2
   Water + Nicotinamide adenine dinucleotide phosphate → Nicotinamide adenine dinucleotide + hydrogenphosphate  (cytosol)
   Genes: WP_001309561.1

16. nicotinamide-nucleotide adenylyltransferase (NMNAT), EC 2.7.7.1, 2.7.7.18
   ATP + proton + NMN → Nicotinamide adenine dinucleotide + Diphosphate  (cytosol)
   Genes: A171_RS02810 or A171_RS22935

17. NMN phosphatase (NMNPH), EC 3.1.3.2
   ADP + proton + NMN → ATP + N-Ribosylnicotinamide  (cytosol)
   Genes: A171_RS02810 or A171_RS02615

18. Purine-Nucleoside Phosphorylase (PNP), EC 2.4.2.-, 2.4.2.1
   hydrogenphosphate + N-Ribosylnicotinamide ⇌ proton + Nicotinamide + alpha-D-Ribose 1-phosphate  (cytosol)
   Genes: A171_RS02840 or WP_000224879.1

19. nicotinamidase (NNAM), EC 3.5.1.19
   Water + Nicotinamide → Nicotinate + Ammonium  (cytosol)
   Genes: A171_RS17180

20. NAD(P) transhydrogenase (B-specific) (THD1), EC 1.6.1.1
   Nicotinamide adenine dinucleotide + Nicotinamide adenine dinucleotide phosphate - reduced ⇌ Nicotinamide adenine dinucleotide - reduced + Nicotinamide adenine dinucleotide phosphate  (cytosol)
   Genes: A171_RS05200 or A171_RS18015 or (A171_RS18020 or WP_000014036.1)

Genes: A171_RS12415, WP_001094404.1, 1181759.3.2319.peg, A171_RS12020, WP_001309561.1, 1181759.3.1298.peg, WP_001544847.1, WP_001305916.1, A171_RS21035, A171_RS02810, A171_RS22935, A171_RS02615, A171_RS17180, 1181759.3.101_4.peg, WP_001544680.1, A171_RS15835, 1181759.3.4485.peg, A171_RS02840, WP_000224879.1, A171_RS05305, A171_RS00435, 1181759.3.203.peg, A171_RS05200, A171_RS18015, A171_RS18020, WP_000014036.1